One subsystem of Lactobacillus mali strain ATCC 27304 (Tjmoutinho/Lactobacillus), a genome-scale metabolic model of Liquorilactobacillus mali: 4 reactions and 4 genes.
The model file names no subsystems; reactions are grouped by the subsystem or pathway that their identifiers have in BiGG, VMH, KEGG or MetaCyc, so a group may be only a fragment of its pathway.

reaction | equation | compartment | EC | gene rule | PMID
L-cysteinylglycine dipeptidase | H2O + Cys-Gly <=> Glycine + L-Cysteine | cytosol | 3.4.11.1, 3.4.11.2, 3.4.11.23 | 1618_._3_._peg_._1169 or 1618_._3_._peg_._2272 | -
glutathione gamma-glutamylaminopeptidase | L-Glutamate + Cys-Gly => H2O + GSH | cytosol | 2.3.2.2, 3.4.19.13 | - | -
Glutathione:hydrogen-peroxide oxidoreductase | H2O2 + 2 GSH => 2 H2O + Oxidized glutathione | cytosol | 1.11.1.9 | 1618_._3_._peg_._258 or 1618_._3_._peg_._258 | -
Thiosulfate:thiol sulfurtransferase | 2 GSH + H2S2O3 <=> H+ + Sulfite + Oxidized glutathione + H2S | cytosol | 2.8.1.3 | 1618_._3_._peg_._130 | -

Subsystem: Glutathione metabolism